# Degradation of aromatic compounds - Agrobacterium leguminum
KEGG pathway aleg01220
Organism: Agrobacterium leguminum (Prokaryotes > Bacteria > Alphaproteobacteria > Agrobacterium)
Projected from a reference pathway through KEGG orthologs, so not all of it need apply to this organism.
Class: Pathway map

Microorganisms are known to be capable of degrading diverse chemical substances including man-made chemicals in the environment that are mostly aromatic compounds. This diagram illustrates combination patterns of reaction modules for biodegradation of aromatic compounds, consisting of three main types of ring dihydroxylation modules, followed by meta- or ortho-cleavage modules, together with an optional preprocessing module for converting methyl group to carboxyl group on the aromatic ring.

Xylene degradation, xylene => methylbenzoate (module M00537, partly present):
1) p-Xylene => 4-Methylbenzyl alcohol. Reaction R05288. No gene is listed for this step.
2) 4-Methylbenzyl alcohol => p-Tolualdehyde. 4-Methylbenzyl alcohol + NAD+ <=> p-Tolualdehyde + NADH + H+ (R05282, EC 1.1.1.90). Catalysed by aryl-alcohol dehydrogenase: CFBP4996_28875.
3) p-Tolualdehyde => Toluate. p-Tolualdehyde + NADP+ + H2O <=> Toluate + NADPH + H+ (R05289, EC 1.2.1.28). Catalysed by benzaldehyde dehydrogenase (NAD): CFBP4996_28870.
4) New starting compound: o-Xylene => 2-Methylbenzyl alcohol. Reaction R05442. No gene is listed for this step.
5) 2-Methylbenzyl alcohol => 2-Methylbenzaldehyde. 2-Methylbenzyl alcohol + NAD+ <=> 2-Methylbenzaldehyde + NADH + H+ (R05348, EC 1.1.1.90). Catalysed by aryl-alcohol dehydrogenase: CFBP4996_28875.
6) 2-Methylbenzaldehyde => o-Toluate. 2-Methylbenzaldehyde + NADP+ + H2O <=> o-Toluate + NADPH + H+ (R05663, EC 1.2.1.28). Catalysed by benzaldehyde dehydrogenase (NAD): CFBP4996_28870.
7) New starting compound: m-Xylene => 3-Methylbenzyl alcohol. Reaction R05443. No gene is listed for this step.
8) 3-Methylbenzyl alcohol => 3-Methylbenzaldehyde. 3-Methylbenzyl alcohol + NAD+ <=> 3-Methylbenzaldehyde + NADH + H+ (R05347, EC 1.1.1.90). Catalysed by aryl-alcohol dehydrogenase: CFBP4996_28875.
9) 3-Methylbenzaldehyde => m-Methylbenzoate. 3-Methylbenzaldehyde + NADP+ + H2O <=> m-Methylbenzoate + NADPH + H+ (R05664, EC 1.2.1.28). Catalysed by benzaldehyde dehydrogenase (NAD): CFBP4996_28870.

Toluene degradation, toluene => benzoate (module M00538, partly present):
1) Toluene => Benzyl alcohol. Reaction R02550. No gene is listed for this step.
2) Benzyl alcohol => Benzaldehyde. Benzyl alcohol + NAD+ <=> Benzaldehyde + NADH + H+ (R01763, EC 1.1.1.90). Catalysed by aryl-alcohol dehydrogenase: CFBP4996_28875.
3) Benzaldehyde => Benzoate. Benzaldehyde + NAD+ + H2O <=> Benzoate + NADH + H+ (R01419, EC 1.2.1.28). Catalysed by benzaldehyde dehydrogenase (NAD): CFBP4996_28870.

Further reactions:
  Catechol => 2-Hydroxymuconate semialdehyde. Catechol + Oxygen <=> 2-Hydroxymuconate semialdehyde (R00816, EC 1.13.11.2). Catalysed by catechol 2,3-dioxygenase: CFBP4996_02340, CFBP4996_02855.
  2-Hydroxymuconate <=> gamma-Oxalocrotonate (R03966, EC 5.3.2.6). Catalysed by 4-oxalocrotonate tautomerase: CFBP4996_20845, CFBP4996_27945.
  4-Methylcatechol => 2-Hydroxy-5-methyl-cis,cis-muconic semialdehyde. 4-Methylcatechol + Oxygen <=> 2-Hydroxy-5-methyl-cis,cis-muconic semialdehyde (R05295, EC 1.13.11.2). Catalysed by catechol 2,3-dioxygenase: CFBP4996_02340, CFBP4996_02855.
  2-Hydroxy-5-methyl-cis,cis-muconate <=> 2-Oxo-5-methyl-cis-muconate (R05389, EC 5.3.2.6). Catalysed by 4-oxalocrotonate tautomerase: CFBP4996_20845, CFBP4996_27945.
  trans-Cinnamate => cis-3-(3-Carboxyethenyl)-3,5-cyclohexadiene-1,2-diol. trans-Cinnamate + Oxygen + NADH + H+ <=> cis-3-(3-Carboxyethenyl)-3,5-cyclohexadiene-1,2-diol + NAD+ (R06783, EC 1.14.12.19). Catalysed by 3-phenylpropionate/trans-cinnamate dioxygenase ferredoxin reductase component: CFBP4996_03455, CFBP4996_24460; 3-phenylpropionate/trans-cinnamate dioxygenase ferredoxin component: CFBP4996_24470.
  trans-3-Hydroxycinnamate => trans-2,3-Dihydroxycinnamate. trans-3-Hydroxycinnamate + Oxygen + NADH + H+ <=> trans-2,3-Dihydroxycinnamate + H2O + NAD+ (R06787, EC 1.14.13.127). Catalysed by 3-(3-hydroxy-phenyl)propionate hydroxylase: CFBP4996_22115.
  5-Carboxy-2-oxohept-3-enedioate => 2-Hydroxyhepta-2,4-dienedioate. 5-Carboxy-2-oxohept-3-enedioate <=> 2-Hydroxyhepta-2,4-dienedioate + CO2 (R04380, EC 4.1.1.68). Catalysed by 5-oxopent-3-ene-1,2,5-tricarboxylate decarboxylase / 2-hydroxyhepta-2,4-diene-1,7-dioate isomerase: CFBP4996_22110.
  2-Hydroxyhepta-2,4-dienedioate => 2-Oxohept-3-enedioate. 2-Oxohept-3-enedioate <=> 2-Hydroxyhepta-2,4-dienedioate (R04134, EC 5.3.3.-). Catalysed by 5-oxopent-3-ene-1,2,5-tricarboxylate decarboxylase / 2-hydroxyhepta-2,4-diene-1,7-dioate isomerase: CFBP4996_22110.
  2-Oxo-2,3-dihydrofuran-5-acetate => 3-Oxoadipate. 2-Oxo-2,3-dihydrofuran-5-acetate + H2O <=> 3-Oxoadipate (R02991, EC 3.1.1.24). Catalysed by 3-oxoadipate enol-lactonase: pcaD (CFBP4996_24060).
  2-Hydroxycyclohexane-1-carbonyl-CoA => 2-Oxocyclohexane-1-carbonyl-CoA. 2-Hydroxycyclohexane-1-carbonyl-CoA + NAD+ <=> 2-Oxocyclohexane-1-carbonyl-CoA + NADH + H+ (R05582, EC 1.1.1.-). Catalysed by 2-hydroxycyclohexanecarboxyl-CoA dehydrogenase: CFBP4996_27590.
  2-Oxocyclohexane-1-carbonyl-CoA => Pimeloyl-CoA. 2-Oxocyclohexane-1-carbonyl-CoA + H2O <=> Pimeloyl-CoA (R05592, EC 3.1.2.-). Catalysed by 2-ketocyclohexanecarboxyl-CoA hydrolase: CFBP4996_27595, CFBP4996_27810.
  3,4-Dihydroxybenzoate => 3-Carboxy-cis,cis-muconate. 3,4-Dihydroxybenzoate + Oxygen <=> 3-Carboxy-cis,cis-muconate (R01631, EC 1.13.11.3). Catalysed by protocatechuate 3,4-dioxygenase, alpha subunit: pcaG (CFBP4996_24040); protocatechuate 3,4-dioxygenase, beta subunit: pcaH (CFBP4996_24045).
  3-Carboxy-cis,cis-muconate => 2-Carboxy-2,5-dihydro-5-oxofuran-2-acetate. 2-Carboxy-2,5-dihydro-5-oxofuran-2-acetate <=> 3-Carboxy-cis,cis-muconate (R03307, EC 5.5.1.2). Catalysed by 3-carboxy-cis,cis-muconate cycloisomerase: CFBP4996_24035.
  2-Carboxy-2,5-dihydro-5-oxofuran-2-acetate => 2-Oxo-2,3-dihydrofuran-5-acetate. 2-Carboxy-2,5-dihydro-5-oxofuran-2-acetate <=> 2-Oxo-2,3-dihydrofuran-5-acetate + CO2 (R03470, EC 4.1.1.44). Catalysed by 4-carboxymuconolactone decarboxylase: CFBP4996_02635, pcaC (CFBP4996_24055).
  4-Hydroxybenzoate => 3,4-Dihydroxybenzoate. 4-Hydroxybenzoate + Oxygen + NADPH + H+ <=> 3,4-Dihydroxybenzoate + NADP+ + H2O (R01298, EC 1.14.13.2). Catalysed by p-hydroxybenzoate 3-monooxygenase: pobA (CFBP4996_24070).
  2,3-Dihydroxytoluene => 2-Hydroxy-6-keto-2,4-heptadienoate. 2,3-Dihydroxytoluene + Oxygen <=> 2-Hydroxy-6-keto-2,4-heptadienoate (R04089, EC 1.13.11.2). Catalysed by catechol 2,3-dioxygenase: CFBP4996_02340, CFBP4996_02855.
  3-Hydroxybenzaldehyde => 3-Hydroxybenzoate. 3-Hydroxybenzaldehyde + NAD+ + H2O <=> 3-Hydroxybenzoate + NADH + H+ (R07667, EC 1.2.1.28). Catalysed by benzaldehyde dehydrogenase (NAD): CFBP4996_28870.
  Phenol => 4-Hydroxybenzoate. 4-Hydroxybenzoate <=> Phenol + CO2 (R01238, EC 4.1.1.61). Catalysed by flavin prenyltransferase: CFBP4996_23240.
  epsilon-Caprolactone => 6-Hydroxyhexanoic acid. epsilon-Caprolactone + H2O <=> 6-Hydroxyhexanoic acid (R03751, EC 3.1.1.17). Catalysed by gluconolactonase: CFBP4996_21265.
  3-Vinylcatechol => 2-Hydroxy-6-oxoocta-2,4,7-trienoate. 3-Vinylcatechol + Oxygen <=> 2-Hydroxy-6-oxoocta-2,4,7-trienoate (R05404, EC 1.13.11.2). Catalysed by catechol 2,3-dioxygenase: CFBP4996_02340, CFBP4996_02855.
  2-Chloromaleylacetate => 2-Maleylacetate. 2-Chloromaleylacetate + NADH <=> 2-Maleylacetate + NAD+ + Cl- (R05355, EC 1.3.1.32). Catalysed by maleylacetate reductase: CFBP4996_11005, CFBP4996_28905.
  3-(3-Hydroxyphenyl)propanoic acid => 3-(2,3-Dihydroxyphenyl)propanoate. 3-(3-Hydroxyphenyl)propanoic acid + Oxygen + NADH + H+ <=> 3-(2,3-Dihydroxyphenyl)propanoate + H2O + NAD+ (R06786, EC 1.14.13.127). Catalysed by 3-(3-hydroxy-phenyl)propionate hydroxylase: CFBP4996_22115.
  Phenylpropanoate => cis-3-(Carboxy-ethyl)-3,5-cyclo-hexadiene-1,2-diol. Phenylpropanoate + Oxygen + NADH + H+ <=> cis-3-(Carboxy-ethyl)-3,5-cyclo-hexadiene-1,2-diol + NAD+ (R06782, EC 1.14.12.19). Catalysed by 3-phenylpropionate/trans-cinnamate dioxygenase ferredoxin reductase component: CFBP4996_03455, CFBP4996_24460; 3-phenylpropionate/trans-cinnamate dioxygenase ferredoxin component: CFBP4996_24470.
  1-Hydroxymethylnaphthalene => 1-Naphthaldehyde. 1-Hydroxymethylnaphthalene + NAD+ <=> 1-Naphthaldehyde + NADH + H+ (R06917, EC 1.1.1.1). Catalysed by S-(hydroxymethyl)glutathione dehydrogenase / alcohol dehydrogenase: CFBP4996_06705; alcohol dehydrogenase, propanol-preferring: adhP (CFBP4996_01430).
  (2-Naphthyl)methanol => 2-Naphthaldehyde. (2-Naphthyl)methanol + NAD+ <=> 2-Naphthaldehyde + NADH + H+ (R06927, EC 1.1.1.1). Catalysed by S-(hydroxymethyl)glutathione dehydrogenase / alcohol dehydrogenase: CFBP4996_06705; alcohol dehydrogenase, propanol-preferring: adhP.
  2-Bromomaleylacetate => 2-Maleylacetate. 2-Bromomaleylacetate + NADH + H+ <=> 2-Maleylacetate + NAD+ + Bromide (R07781, EC 1.3.1.32). Catalysed by maleylacetate reductase: CFBP4996_11005, CFBP4996_28905.
